One subsystem of UO_31 (SysBioChalmers/EnzymeConstrained_humanModels), a genome-scale metabolic model of Homo sapiens: 38 reactions and 9 genes.

1. Acyl Coenzyme A Oxidase, EC 1.3.3.6
   hexacosenoyl-CoA + O2 => H2O2 + trans,cis-2,17-hexacosadienoyl-CoA  (peroxisome)
   Genes: ACOX3 or ACOX1

2. Enoyl Coenzyme A Hydratase, EC 4.2.1.17
   H2O + trans,cis-2,17-hexacosadienoyl-CoA => 3(S)-hydroxy-hexacosenoyl-CoA  (peroxisome)
   Genes: HADHA and EHHADH and ECI1 and ECI2

3. 3-Hydroxyacyl Coenzyme A Dehydrogenase, EC 1.1.1.35, 1.1.1.211
   3(S)-hydroxy-hexacosenoyl-CoA + NAD+ => 3-oxo-hexacosenoyl-CoA + H+ + NADH  (peroxisome)
   Genes: ACAA1 and EHHADH and HSD17B4

4. Acetyl Coenzyme A C-Acyltransferase, EC 2.3.1.16
   3-oxo-hexacosenoyl-CoA + CoA => (15Z)-tetracosenoyl-CoA + acetyl-CoA  (peroxisome)
   Genes: ACAA1 and MYO5B

5. Acyl Coenzyme A Oxidase, EC 1.3.3.6
   (15Z)-tetracosenoyl-CoA + O2 => H2O2 + trans,cis-2,15-tetracosadienoyl-CoA  (peroxisome)
   Genes: ACOX3 or ACOX1

6. Enoyl Coenzyme A Hydratase, EC 4.2.1.17
   H2O + trans,cis-2,15-tetracosadienoyl-CoA => 3(S)-hydroxy-cis-15-tetracosaenoyl-CoA  (peroxisome)
   Genes: HADHA and EHHADH and ECI1 and ECI2

7. 3-Hydroxyacyl Coenzyme A Dehydrogenase, EC 1.1.1.35, 1.1.1.211
   3(S)-hydroxy-cis-15-tetracosaenoyl-CoA + NAD+ => 3-oxo-cis-15-tetracosaenoyl-CoA + H+ + NADH  (peroxisome)
   Genes: ACAA1 and EHHADH and HSD17B4

8. Acetyl Coenzyme A C-Acyltransferase, EC 2.3.1.16
   3-oxo-cis-15-tetracosaenoyl-CoA + CoA => (13Z)-docosenoyl-CoA + acetyl-CoA  (peroxisome)
   Genes: ACAA1 and MYO5B

9. Acyl Coenzyme A Oxidase, EC 1.3.3.6
   (13Z)-docosenoyl-CoA + O2 => H2O2 + trans,cis-2,13-docosadienoyl-CoA  (peroxisome)
   Genes: ACOX3 or ACOX1

10. Enoyl Coenzyme A Hydratase, EC 4.2.1.17
   H2O + trans,cis-2,13-docosadienoyl-CoA => 3(S)-hydroxy-13-cis-docosenoyl-CoA  (peroxisome)
   Genes: HADHA and EHHADH and ECI1 and ECI2

11. 3-Hydroxyacyl Coenzyme A Dehydrogenase, EC 1.1.1.35, 1.1.1.211
   3(S)-hydroxy-13-cis-docosenoyl-CoA + NAD+ => 3-oxo-13cis-docosenoyl-CoA + H+ + NADH  (peroxisome)
   Genes: ACAA1 and EHHADH and HSD17B4

12. Acetyl Coenzyme A C-Acyltransferase, EC 2.3.1.16
   3-oxo-13cis-docosenoyl-CoA + CoA => (11Z)-eicosenoyl-CoA + acetyl-CoA  (peroxisome)
   Genes: ACAA1 and MYO5B

13. Acyl Coenzyme A Oxidase, EC 1.3.3.6
   (11Z)-eicosenoyl-CoA + O2 => H2O2 + trans,cis-2,11-eicosadienoyl-CoA  (peroxisome)
   Genes: ACOX3 or ACOX1

14. Enoyl Coenzyme A Hydratase, EC 4.2.1.17
   H2O + trans,cis-2,11-eicosadienoyl-CoA => 3(S)-hydroxy-11-cis-eicosenoyl-CoA  (peroxisome)
   Genes: HADHA and EHHADH and ECI1 and ECI2

15. 3-Hydroxyacyl Coenzyme A Dehydrogenase, EC 1.1.1.35, 1.1.1.211
   3(S)-hydroxy-11-cis-eicosenoyl-CoA + NAD+ => 3-oxo-11-cis-eicosenoyl-CoA + H+ + NADH  (peroxisome)
   Genes: ACAA1 and EHHADH and HSD17B4

16. Acetyl Coenzyme A C-Acyltransferase, EC 2.3.1.16
   3-oxo-11-cis-eicosenoyl-CoA + CoA => acetyl-CoA + oleoyl-CoA  (peroxisome)
   Genes: ACAA1 and MYO5B

17. Acyl Coenzyme A Oxidase, EC 1.3.3.6
   O2 + oleoyl-CoA => H2O2 + trans,cis-octadeca-2,9-dienoyl-CoA  (peroxisome)
   Genes: ACOX3 or ACOX1

18. Enoyl Coenzyme A Hydratase, EC 4.2.1.17
   H2O + trans,cis-octadeca-2,9-dienoyl-CoA => (S)-3-hydroxyoleyleoyl-CoA  (peroxisome)
   Genes: HADHA and EHHADH and ECI1 and ECI2

19. 3-Hydroxyacyl Coenzyme A Dehydrogenase, EC 1.1.1.35, 1.1.1.211
   (S)-3-hydroxyoleyleoyl-CoA + NAD+ => 3-oxooleoyl-CoA + H+ + NADH  (peroxisome)
   Genes: ACAA1 and EHHADH and HSD17B4

20. Acetyl Coenzyme A C-Acyltransferase, EC 2.3.1.16
   3-oxooleoyl-CoA + CoA => 7-hexadecenoyl-CoA + acetyl-CoA  (peroxisome)
   Genes: ACAA1 and MYO5B

21. Acyl Coenzyme A Oxidase, EC 1.3.3.6
   7-hexadecenoyl-CoA + O2 => H2O2 + trans,cis-hexadeca-2,7-dienoyl-CoA  (peroxisome)
   Genes: ACOX3 or ACOX1
   Evidence: PMID 1047780, 8973539, 11135616

22. Enoyl Coenzyme A Hydratase, EC 4.2.1.17
   H2O + trans,cis-hexadeca-2,7-dienoyl-CoA => (S)-3-hydroxy-7-hexadecenoyl-CoA  (peroxisome)
   Genes: HADHA and EHHADH and ECI1 and ECI2
   Evidence: PMID 9920399, 10407780, 9568246, 7923814

23. 3-Hydroxyacyl Coenzyme A Dehydrogenase, EC 1.1.1.35, 1.1.1.211
   (S)-3-hydroxy-7-hexadecenoyl-CoA + NAD+ => 3-oxo-7-hexadecenoyl-CoA + H+ + NADH  (peroxisome)
   Genes: ACAA1 and EHHADH and HSD17B4
   Evidence: PMID 7923814, 8319713, 11427448, 9920399

24. Acetyl Coenzyme A C-Acyltransferase, EC 2.3.1.16
   3-oxo-7-hexadecenoyl-CoA + CoA => 5-tetradecenoyl-CoA + acetyl-CoA  (peroxisome)
   Genes: ACAA1 and MYO5B
   Evidence: PMID 7923814, 9920399, 9568246

25. Acyl Coenzyme A Oxidase, EC 1.3.3.6
   5-tetradecenoyl-CoA + O2 => H2O2 + trans,cis-myristo-2,5-dienoyl-CoA  (peroxisome)
   Genes: ACOX3 or ACOX1
   Evidence: PMID 1047780, 8973539, 11135616

26. Enoyl Coenzyme A Hydratase, EC 4.2.1.17
   H2O + trans,cis-myristo-2,5-dienoyl-CoA => cis-(3S)-hydroxytetradec-5-enoyl-CoA  (peroxisome)
   Genes: HADHA and EHHADH and ECI1 and ECI2
   Evidence: PMID 9568246, 7923814, 9920399, 10407780

27. 3-Hydroxyacyl Coenzyme A Dehydrogenase, EC 1.1.1.35, 1.1.1.211
   cis-(3S)-hydroxytetradec-5-enoyl-CoA + NAD+ => 3-oxomyrist-5-enoyl-CoA + H+ + NADH  (peroxisome)
   Genes: ACAA1 and EHHADH and HSD17B4
   Evidence: PMID 8319713, 11427448, 9920399, 7923814

28. Acetyl Coenzyme A C-Acyltransferase, EC 2.3.1.16
   3-oxomyrist-5-enoyl-CoA + CoA => (3Z)-dodecenoyl-CoA + acetyl-CoA  (peroxisome)
   Genes: ACAA1 and MYO5B
   Evidence: PMID 9920399, 9568246, 7923814

29. HMR_3355, EC 5.3.3.8
   (2E)-dodecenoyl-CoA <=> (3Z)-dodecenoyl-CoA  (peroxisome)
   Genes: HADHA and EHHADH and ECI1 and ECI2
   Evidence: PMID 8486162

30. HMR_3364, EC 1.3.3.6
   O2 + palmitoleoyl-CoA => H2O2 + trans,cis-hexadeca-2,9-dienoyl-CoA  (peroxisome)
   Genes: ACOX3 or ACOX1
   Evidence: PMID 1047780, 8973539, 11135616

31. HMR_3365, EC 4.2.1.17
   H2O + trans,cis-hexadeca-2,9-dienoyl-CoA => (S)-3-hydroxypalmitoleoyl-CoA  (peroxisome)
   Genes: HADHA and EHHADH and ECI1 and ECI2
   Evidence: PMID 9920399, 10407780, 9568246, 7923814

32. HMR_3367, EC 1.1.1.35, 1.1.1.211
   (S)-3-hydroxypalmitoleoyl-CoA + NAD+ => 3-oxopalmitoleoyl-CoA + H+ + NADH  (peroxisome)
   Genes: ACAA1 and EHHADH and HSD17B4
   Evidence: PMID 7923814, 8319713, 11427448, 9920399

33. HMR_3368, EC 2.3.1.16
   3-oxopalmitoleoyl-CoA + CoA => (7Z)-tetradecenoyl-CoA + acetyl-CoA  (peroxisome)
   Genes: ACAA1 and MYO5B
   Evidence: PMID 7923814, 9920399, 9568246

34. HMR_3369, EC 1.3.3.6
   (7Z)-tetradecenoyl-CoA + O2 => H2O2 + trans,cis-myristo-2,7-dienoyl-CoA  (peroxisome)
   Genes: ACOX3 or ACOX1
   Evidence: PMID 1047780, 8973539, 11135616

35. HMR_3370, EC 4.2.1.17
   H2O + trans,cis-myristo-2,7-dienoyl-CoA => cis-(3S)-hydroxytetradec-7-enoyl-CoA  (peroxisome)
   Genes: HADHA and EHHADH and ECI1 and ECI2
   Evidence: PMID 9568246, 7923814, 9920399, 10407780

36. HMR_3372, EC 1.1.1.35, 1.1.1.211
   cis-(3S)-hydroxytetradec-7-enoyl-CoA + NAD+ => 3-oxomyrist-7-enoyl-CoA + H+ + NADH  (peroxisome)
   Genes: ACAA1 and EHHADH and HSD17B4
   Evidence: PMID 8319713, 11427448, 9920399, 7923814

37. HMR_3373, EC 2.3.1.16
   3-oxomyrist-7-enoyl-CoA + CoA => (5Z)-dodecenoyl-CoA + acetyl-CoA  (peroxisome)
   Genes: ACAA1 and MYO5B
   Evidence: PMID 9920399, 9568246, 7923814

38. HMR_3375, EC 5.3.3.8
   (2E)-dodecenoyl-CoA <=> (5Z)-dodecenoyl-CoA  (peroxisome)
   Genes: HADHA and EHHADH and ECI1 and ECI2

Genes: ACOX3, ACOX1, HADHA, EHHADH, ECI1, ECI2, ACAA1, HSD17B4, MYO5B

Subsystem: Beta oxidation of unsaturated fatty acids (n-9) (peroxisomal)